Pathway: Folate transport and metabolism - Arthrobacter sp. MN05-02
KEGG pathway artm04981
Organism: Arthrobacter sp. MN05-02 (Prokaryotes > Bacteria > Actinomycetota > Arthrobacter)
Derived from the reference map by orthology, which does not show that the pathway is active here.
Only part of this genome's gene assignments is listed here.
Class: Organismal Systems > Digestive system

Genes:
* thyA (MN0502_25830): thymidylate synthase [K00560; EC 2.1.1.45]
* glyA (MN0502_08930): glycine hydroxymethyltransferase [K00600; EC 2.1.2.1]
